2702.97 (emmamglass/Gardnerella_Pangenome): Amino sugar and nucleotide sugar metabolism
Organism: Gardnerella vaginalis
14 reactions and 13 genes.
The model file names no subsystems; reactions are grouped by the subsystem or pathway that their identifiers have in BiGG, VMH, KEGG or MetaCyc, so a group may be only a fragment of its pathway.
The model names genes by KEGG entries, such as vig:BKP57_05100. These are probably homologs, not this organism's own genes.

reaction | equation | compartment | EC | gene rule | PMID
rxn15005_c: chitobiose N-acetylglucosaminohydrolase | Chitobiose + H2O ⇌ 2 N-Acetyl-beta-D-glucosamine | cytosol | 3.2.1.52 | vig:BKP57_05100 or gdj:Gdia_1396 or acel:acsn021_26320 | -
rxn02285_c: UDP-N-acetylmuramate:NADP+ oxidoreductase | UDP-MurNAc + NADP ⇌ UDP-N-acetylglucosamine enolpyruvate + NADPH + H+ | cytosol | 1.1.1.158, 1.3.1.98 | gvg:HMPREF0421_21297 | -
rxn02284_c: UDP-N-acetylmuramate:NADP+ oxidoreductase | UDP-MurNAc + NAD ⇌ NADH + H+ + UDP-N-acetylglucosamine enolpyruvate | cytosol | 1.1.1.158, 1.3.1.98 | gvg:HMPREF0421_21297 | -
rxn06152_c: [1,4-(N-Acetyl-beta-D-glucosaminyl)]n glycanohydrolase | H2O ⇌ N-Acetyl-D-glucosaminide | cytosol | 3.2.1.14 | roc:HF520_08005 | -
rxn15160_c: [1,4-(N-Acetyl-beta-D-glucosaminyl)]n glycanohydrolase | H2O → N-Acetyl-beta-D-glucosamine | cytosol | 3.2.1.14 | roc:HF520_08005 | -
rxn07476_c: Udp-4-Deoxy-4-Formamido-L-Arabinose:Undecaprenyl-Phosphate 4-Deoxy-4-Formamido-L-Arabinosyltransferase | UDP-L-Ara4FN + H+ + Undecaprenylphosphate ⇌ Undecaprenyl phosphate alpha-L-Ara4FN + UDP | cytosol | 2.4.2.-, 2.7.8.30 | pmai:CF386_10915 | -
rxn15061_c: D-Glucosamine-6-Phosphate Aminohydrolase (Ketol Isomerizing) | D-Glucosamine phosphate + H2O ⇌ NH3 + 6-O-phosphonato-beta-D-fructofuranose | cytosol | 3.5.99.6 | gvh:HMPREF9231_0060 | -
rxn33205_c: Glucosamine-Phosphate N-Acetyltransferase | Acetyl-CoA + D-Glucosamine phosphate → N-Acetyl-D-glucosamine 6-phosphate + CoA + H+ | cytosol | 2.3.1.4 | taa:NMY3_00921 | -
rxn01506_c: N-Acetyl-D-glucosamine 6-phosphate 2-epimerase | N-Acetyl-D-glucosamine 6-phosphate ⇌ N-Acetylmannosamine 6-phosphate | cytosol | 5.1.3.9 | gvg:HMPREF0421_20175 | -
rxn01484_c: N-Acetyl-D-glucosamine-6-phosphate amidohydrolase | H2O + N-Acetyl-D-glucosamine 6-phosphate ⇌ Acetate + D-Glucosamine phosphate | cytosol | 3.5.1.25 | gvg:HMPREF0421_20182 | -
rxn32450_c: Phosphoglucosamine Mutase | D-Glucosamine phosphate ⇌ D-Glucosamine1-phosphate | cytosol | 5.4.2.10 | gvg:HMPREF0421_20430 | -
rxn30020_c: Glucosamine-1-Phosphate N-Acetyltransferase | D-Glucosamine1-phosphate + Acetyl-CoA → CoA + H+ + N-Acetyl-D-glucosamine1-phosphate | cytosol | 2.3.1.157 | gvg:HMPREF0421_20975 | -
rxn30068_c: Udp-N-Acetylglucosamine Diphosphorylase | N-Acetyl-D-glucosamine1-phosphate + UTP ⇌ PPi + UDP-N-acetylglucosamine | cytosol | 2.7.7.23 | gvg:HMPREF0421_20975 | -
rxn00461_c: Phosphoenolpyruvate:Udp-N-Acetyl-D-Glucosamine 1-Carboxyvinyl-Transferase | UDP-N-acetylglucosamine + Phosphoenolpyruvate → UDP-N-acetylglucosamine enolpyruvate + Phosphate | cytosol | 2.5.1.7 | gvh:HMPREF9231_1225 | -